Valine, leucine, and isoleucine metabolism in an organism or community that the file does not name
Subsystem of SRR9220590.asm1 (Gibbons-Lab/2021_microbiome_course_data), a genome-scale metabolic model of an organism or community that the file does not name. It holds 22 reactions and 22 genes.
The model file names no subsystems; reactions are grouped by the subsystem or pathway that their identifiers have in BiGG, VMH, KEGG or MetaCyc, so a group may be only a fragment of its pathway.

1. Acyl CoA dehydrogenase  isobutyryl CoA, EC 1.3.99.2
   2 Isobutyryl-CoA + O2 → 2 2-Methylprop-2-enoyl-CoA + 2 H2O  (cytosol)

2. Dihydroxy-acid dehydratase (2,3-dihydroxy-3-methylbutanoate), EC 4.2.1.9
   (R)-2,3-Dihydroxy-3-methylbutanoate → 3-Methyl-2-oxobutanoate + H2O  (cytosol)
   Genes: k141_67_117

3. 2-isopropylmalate synthase, EC 2.3.3.13
   3-Methyl-2-oxobutanoate + Acetyl-CoA + H2O → 3-Carboxy-3-hydroxy-4-methylpentanoate + CoA + H+  (cytosol)
   Genes: k141_62_49

4. 2-isopropylmalate hydratase, EC 4.2.1.33
   2-Isopropylmaleate + H2O ⇌ 3-Carboxy-3-hydroxy-4-methylpentanoate  (cytosol)
   Genes: k141_42_92 or k141_42_93 or (k141_42_92 and k141_42_93)

5. Valine transaminase, EC 2.6.1.42, 2.6.1.6
   2-Oxoglutarate + L-Valine ⇌ 3-Methyl-2-oxobutanoate + L-Glutamate  (cytosol)
   Genes: k141_86_69

6. Valine-pyruvate aminotransferase, EC 2.6.1.66
   3-Methyl-2-oxobutanoate + L-Alanine ⇌ Pyruvate + L-Valine  (cytosol)
   Genes: k141_103_283 or k141_42_69

7. 2-aceto-2-hydroxybutanoate synthase, EC 2.2.1.6
   2-Oxobutanoate + H+ + Pyruvate → (S)-2-Aceto-2-hydroxybutanoate + CO2  (cytosol)
   Genes: k141_103_52 or k141_39_175 or k141_67_118 or k141_86_71 or (k141_103_52 and k141_67_118) or (k141_39_175 and k141_67_118) or (k141_39_175 and k141_86_71) or (k141_80_33 and k141_86_70)

8. Ketol-acid reductoisomerase (2-Acetolactate), EC 1.1.1.86
   (S)-2-Aceto-2-hydroxybutanoate + H+ + NADPH ⇌ (R)-2,3-Dihydroxy-3-methylpentanoate + NADP+  (cytosol)
   Genes: k141_39_174

9. Dihydroxy-acid dehydratase (2,3-dihydroxy-3-methylpentanoate), EC 4.2.1.9
   (R)-2,3-Dihydroxy-3-methylpentanoate → (S)-3-Methyl-2-oxopentanoate + H2O  (cytosol)
   Genes: k141_67_117

10. Isoleucine transaminase, EC 2.6.1.42
   2-Oxoglutarate + L-Isoleucine ⇌ (S)-3-Methyl-2-oxopentanoate + L-Glutamate  (cytosol)
   Genes: k141_86_69

11. Leucine transaminase, EC 2.6.1.42, 2.6.1.6, 2.6.1.67
   2-Oxoglutarate + L-Leucine ⇌ 4-Methyl-2-oxopentanoate + L-Glutamate  (cytosol)
   Genes: k141_86_69

12. Acetolactate synthase, EC 2.2.1.6
   H+ + 2 Pyruvate → (S)-2-Acetolactate + CO2  (cytosol)
   Genes: k141_103_52 or k141_39_175 or k141_67_118 or k141_86_71 or (k141_103_52 and k141_67_118) or (k141_39_175 and k141_67_118) or (k141_39_175 and k141_86_71) or (k141_86_70 and k141_86_71)

13. Ketol-acid reductoisomerase (2,3-dihydroxy-3-methylbutanoate), EC 1.1.1.383, 1.1.1.86
   (R)-2,3-Dihydroxy-3-methylbutanoate + NADP+ ⇌ (S)-2-Acetolactate + H+ + NADPH  (cytosol)
   Genes: k141_39_174

14. 3-hydroxyisobutyrate dehydrogenase, EC 1.1.1.35
   3-Hydroxy-2-methylpropanoate + NAD+ → H+ + (S)-Methylmalonate semialdehyde + NADH  (cytosol)
   Genes: k141_49_9 or k141_62_35

15. IBHH
   2 methylbutyraldehyde + NADH ⇌ H+ + Isobutanol + NAD+  (cytosol)
   Genes: k141_22_7 or k141_37_70

16. 3-isopropylmalate dehydrogenase, EC 1.1.1.85
   3-Carboxy-2-hydroxy-4-methylpentanoate + NAD+ → 3-Carboxy-4-methyl-2-oxopentanoate + H+ + NADH  (cytosol)
   Genes: k141_67_116

17. 2-Oxo-4-methyl-3-carboxypentanoate decarboxylation, EC 1.1.1.85
   3-Carboxy-4-methyl-2-oxopentanoate + H+ → 4-Methyl-2-oxopentanoate + CO2  (cytosol)
   Genes: k141_67_116 (can also be spontaneous)

18. 3-isopropylmalate dehydratase, EC 4.2.1.33
   3-Carboxy-2-hydroxy-4-methylpentanoate ⇌ 2-Isopropylmaleate + H2O  (cytosol)
   Genes: k141_42_92 or k141_42_93 or (k141_42_92 and k141_42_93)

19. Isovaleryl CoA synthetase
   3-Methylbutanoic acid + ATP + CoA → AMP + Isovaleryl-CoA + Diphosphate  (cytosol)
   Genes: k141_86_24

20. Methylmalonate semialdehyde dehydrogenase, EC 1.2.1.27
   2-Methyl-3-oxopropanoate + CoA + NAD+ → CO2 + NADH + Propanoyl-CoA  (cytosol)

21. L-threonine deaminase, EC 4.3.1.19
   L-Threonine → 2-Oxobutanoate + Ammonium  (cytosol)
   Genes: k141_39_175 or k141_4_76 or k141_73_4 or k141_86_71

22. Isoleucine biosynthesi step i
   2-Oxobutanoate + Hydroxy ethyl Thiamin diphosphate → (S)-2-Aceto-2-hydroxybutanoate + Thiamine diphosphate  (cytosol)
   Genes: k141_67_118 or (k141_39_175 and k141_86_71)